EMBL GEMs Pseudomonas putida PA14H7: TCA cycle
Organism: Pseudomonas putida PA14H7
3 reactions and 4 genes.
The model file names no subsystems; reactions are grouped by the subsystem or pathway that their identifiers have in BiGG, VMH, KEGG or MetaCyc, so a group may be only a fragment of its pathway.

- ATP + Bicarbonate + Pyruvate -> ADP + H+ + Oxaloacetate + Phosphate in the cytosol. Pyruvate carboxylase (EC 6.4.1.1), encoded by WP_038997960.1.
- NAD+ + Dihydrolipoamide -> H+ + NADH + Lipoamide in the cytosol. Pyruvate dehydrogenase (dihydrolipoamide dehydrogenase) reversible (EC 1.8.1.4), encoded by WP_038996215.1 or WP_038997944.1.
- 2-Oxoglutarate + H+ + Lipoamide <-> CO2 + S Succinyldihydrolipoamide in the cytosol. Oxoglutarate dehydrogenase (lipoamide) (EC 1.2.4.2), encoded by WP_038996217.1.

Genes: WP_038996217.1, WP_038997960.1, WP_038996215.1, WP_038997944.1